Lactobacillus salivarius strain BCRC 12574 (Tjmoutinho/Lactobacillus): genome-scale metabolic model of Ligilactobacillus salivarius
File 1624.112.xml in the GitHub repository Tjmoutinho/Lactobacillus.

The model has 1010 reactions, 1086 metabolites and 487 genes. Metabolites by compartment: cytosol 1002, extracellular 84.
The model file names no subsystems; reactions are grouped by the subsystem or pathway that their identifiers have in BiGG, VMH, KEGG or MetaCyc, so a group may be only a fragment of its pathway.

Subsystems (reactions, genes):
- Reactions with no subsystem: 274, 199
- Transport: 91, 62
- Exchange and demand reactions: 85, 0
- Purine metabolism: 44, 34
- Pyrimidine metabolism: 39, 34
- Glycolysis / Gluconeogenesis: 22, 27
- Fatty acid biosynthesis: 18, 5
- Glycine, serine and threonine metabolism: 17, 19
- Arginine and proline metabolism: 16, 15
- Amino sugar and nucleotide sugar metabolism: 16, 19
- Porphyrin and chlorophyll metabolism: 16, 2
- Galactose metabolism: 13, 15
- Pentose phosphate pathway: 13, 16
- Alanine, aspartate and glutamate metabolism: 12, 14
- Cysteine and methionine metabolism: 12, 12
- Ubiquinone and other terpenoid-quinone biosynthesis: 12, 6
- Pantothenate and CoA biosynthesis: 11, 6
- Glycerophospholipid metabolism: 10, 9
- One carbon pool by folate: 10, 6
- Propanoate metabolism: 8, 10
- Pentose and glucuronate interconversions: 8, 11
- Primary bile acid biosynthesis: 8, 4
- Pyruvate metabolism: 8, 12
- Terpenoid backbone biosynthesis: 8, 8
- Nicotinate and nicotinamide metabolism: 8, 7
- Peptidoglycan biosynthesis: 7, 4
- Streptomycin biosynthesis: 7, 9
- Fatty acid elongation: 7, 1
- Lysine biosynthesis: 7, 4
- Vitamin B6 metabolism: 7, 5
- Fructose and mannose metabolism: 7, 8
- Folate biosynthesis: 7, 3
- Naphthalene degradation: 7, 3
- Starch and sucrose metabolism: 6, 6
- Anthocyanin biosynthesis: 6, 1
- Valine, leucine and isoleucine degradation: 6, 2
- Thiamine metabolism: 6, 5
- Geraniol degradation: 5, 3
- Glyoxylate and dicarboxylate metabolism: 5, 4
- Glutathione metabolism: 4, 5
- Phenylalanine metabolism: 4, 4
- Glycerolipid metabolism: 4, 5
- Atrazine degradation: 4, 3
- Retinol metabolism: 4, 3
- Histidine metabolism: 4, 4
- Methane metabolism: 3, 5
- alpha-Linolenic acid metabolism: 3, 1
- Taurine and hypotaurine metabolism: 3, 5
- Fatty Acid Degradation: 3, 3
- Steroid biosynthesis: 3, 1
- Carbon fixation in photosynthetic organisms: 3, 3
- D-Alanine metabolism: 3, 3
- Phenylalanine, tyrosine and tryptophan biosynthesis: 3, 3
- Drug metabolism - cytochrome P450: 3, 2
- Tryptophan metabolism: 3, 2
- D-Glutamine and D-glutamate metabolism: 3, 3
- Sphingolipid metabolism: 2, 1
- Benzoate degradation: 2, 2
- Limonene and pinene degradation: 2, 1
- glycerol-3-phosphate to cytochrome bo oxidase electron transfer: 2, 1
- beta-Alanine metabolism: 2, 2
- Ascorbate and aldarate metabolism: 2, 3
- Inositol phosphate metabolism: 2, 1
- Riboflavin metabolism: 2, 1
- Aminobenzoate degradation: 2, 2
- Ether lipid metabolism: 2, 1
- superpathway of chorismate metabolism: 2, 1
- Polycyclic aromatic hydrocarbon degradation: 2, 1
- Lysine degradation: 2, 1
- Chloroalkane and chloroalkene degradation: 2, 2
- Carotenoid biosynthesis: 2, 4
- Glycosphingolipid biosynthesis - ganglio series: 2, 2
- Drug metabolism - other enzymes: 2, 2
- Tyrosine metabolism: 2, 4
- S-adenosyl-L-methionine cycle I: 1, 1
- (aminomethyl)phosphonate degradation: 1, 1
- Phosphonate and phosphinate metabolism: 1, 1
- 2-deoxy-D-glucose 6-phosphate degradation: 1, 1
- pyruvate fermentation to opines: 1, 1
- L-proline biosynthesis II (from arginine): 1, 2
- poly(ribitol phosphate) wall teichoic acid biosynthesis I (B. subtilis): 1, 1
- fructan biosynthesis: 1, 1
- glycerol degradation I: 1, 3
- citrate lyase activation: 1, 1
- Butirosin and neomycin biosynthesis: 1, 1
- Clavulanic acid biosynthesis: 1, 2
- acetyl-CoA fermentation to butanoate II: 1, 1
- Synthesis and degradation of ketone bodies: 1, 1
- Lipoic acid metabolism: 1, 1
- succinoglycan biosynthesis: 1, 1
- Flavone and flavonol biosynthesis: 1, 1
- Butanoate metabolism: 1, 2
- rubber biosynthesis: 1, 1
- Nitrogen metabolism: 1, 1
- sophoraflavanone G biosynthesis: 1, 1
- galactitol degradation: 1, 1
- glycerol degradation V: 1, 3
- heterolactic fermentation: 1, 1
- ATP biosynthesis: 1, 5
- Citrate cycle (TCA cycle): 1, 1
- Lipopolysaccharide biosynthesis: 1, 1
- superpathway of methylglyoxal degradation: 1, 2
- aerobic respiration I (cytochrome c): 1, 3
- lactose degradation II: 1, 1
- Toluene degradation: 1, 1
- Penicillin and cephalosporin biosynthesis: 1, 1
- Cyanoamino acid metabolism: 1, 1
- Selenocompound metabolism: 1, 1
- Metabolism of xenobiotics by cytochrome P450: 1, 2
- L-methionine salvage from L-homocysteine: 1, 1
- L-lysine biosynthesis V: 1, 1
- Styrene degradation: 1, 1
- C5-Branched dibasic acid metabolism: 1, 1
- sedoheptulose bisphosphate bypass: 1, 3
- Polyketide sugar unit biosynthesis: 1, 1
- pentose phosphate pathway (oxidative branch) I: 1, 1
- 2'-deoxymugineic acid phytosiderophore biosynthesis: 1, 1
- superpathway of pentose and pentitol degradation: 1, 1
- enterobacterial common antigen biosynthesis: 1, 0
- L-leucine degradation I: 1, 0
- L-isoleucine degradation I: 1, 0
- superpathway of ergosterol biosynthesis I: 1, 0

Biomass reaction GramPositiveBiomass auto biomass: 41.2914 ATP + 0.00793966 NAD + 0.00793966 NADP + 0.00793966 CoA + 0.00793966 FAD + 0.00793966 Pyridoxal phosphate + 0.00793966 S-Adenosyl-L-methionine + 0.261005 L-Glutamate + 0.00793966 Heme + 0.00793966 Mn2+ + 0.409331 Glycine + 0.00793966 Zn2+ + 0.267561 L-Alanine + 0.0424026 GTP + 0.323695 L-Lysine + 0.148326 L-Aspartate + 0.00793966 GSH + 0.00793966 Sulfate + 0.193398 L-Arginine + 0.0261242 CTP + 0.261005 L-Glutamine + 0.216753 L-Serine + 0.00793966 TPP + 0.00793966 Cu2+ + 0.113498 L-Methionine + 0.0282247 UTP + 0.00793966 Ca2+ + 0.0544956 L-Tryptophan + 0.176189 L-Phenylalanine + 41.257 H+ + 0.11104 L-Tyrosine + 0.056954 L-Cysteine + 0.00793966 Tetrahydrofolate + 0.00793966 Cl- + 0.34746 L-Leucine + 0.0180433 dATP + 0.00793966 Putrescine + 0.0819482 L-Histidine + 0.161028 L-Proline + 0.148326 L-Asparagine + 0.00793966 Co2+ + 0.307716 L-Valine + 0.186842 L-Threonine + 0.00793966 Calomide + 0.00793966 10-Formyltetrahydrofolate + 0.00793966 K+ + 0.00793966 Riboflavin + 0.00883485 dGTP + 0.00793966 Mg + 0.00793966 Spermidine + 0.270429 L-Isoleucine + 0.00793966 5-Methyltetrahydrofolate + 0.00883485 dCTP + 0.0180433 TTP + 0.00793966 Siroheme + 0.00180606 Bactoprenyl diphosphate + 0.00793966 Fe2+ + 0.00793966 fe3 + 0.00180606 tcam + 0.00793966 ACP + 0.00793966 2-Demethylmenaquinone 8 + 0.00793966 Menaquinone 8 + 0.00858713 phosphatidylethanolamine dioctadecanoyl + 0.00858713 Phosphatidylglycerol dioctadecanoyl + 0.00793966 Ubiquinone-8 + 0.00180606 Peptidoglycan polymer (n subunits) + 0.00180606 glycerol teichoic acid (n=45), linked, unsubstituted + 0.00180606 glycerol teichoic acid (n=45), linked, D-ala substituted + 0.00180606 glycerol teichoic acid (n=45), linked, glucose substituted + 0.00858713 Diisoheptadecanoylphosphatidylethanolamine + 0.00858713 Dianteisoheptadecanoylphosphatidylethanolamine + 0.00858713 Diisoheptadecanoylphosphatidylglycerol + 0.00858713 Dianteisoheptadecanoylphosphatidylglycerol + 0.00180606 Stearoyllipoteichoic acid (n=24), linked, unsubstituted + 0.00180606 Isoheptadecanoyllipoteichoic acid (n=24), linked, unsubstituted + 0.00180606 Anteisoheptadecanoyllipoteichoic acid (n=24), linked, unsubstituted + 0.00180606 Stearoyllipoteichoic acid (n=24), linked, glucose substituted + 0.00180606 Isoheptadecanoyllipoteichoic acid (n=24), linked, glucose substituted + 0.00180606 Anteisoheptadecanoyllipoteichoic acid (n=24), linked, glucose substituted + 0.00180606 Stearoyllipoteichoic acid (n=24), linked, N-acetyl-D-glucosamine + 0.00180606 Isoheptadecanoyllipoteichoic acid (n=24), linked, N-acetyl-D-glucosamine + 0.00180606 Anteisoheptadecanoyllipoteichoic acid (n=24), linked, N-acetyl-D-glucosamine + 0.00180606 Stearoyllipoteichoic acid (n=24), linked, D-alanine substituted + 0.00180606 Isoheptadecanoyllipoteichoic acid (n=24), linked, D-alanine substituted + 0.00180606 Anteisoheptadecanoyllipoteichoic acid (n=24), linked, D-alanine substituted + 0.00858713 Stearoylcardiolipin (B. subtilis) + 0.00858713 Isoheptadecanoylcardiolipin (B. subtilis) + 0.00858713 Anteisoheptadecanoylcardiolipin (B. subtilis) + Protein biosynthesis + DNA replication + RNA transcription => 45.354 H2O + 41.257 ADP + 41.2491 Phosphate + 0.184903 PPi + 0.00793966 Dimethylbenzimidazole + 0.00793966 Cobinamide + Biomass + 0.00793966 apo-ACP + 0.00722423 Peptidoglycan polymer (n-1 subunits)